One subsystem of E_coli_K12_iJO1366 (ankueken/SCC), a genome-scale metabolic model of an organism or community that the file does not name: 60 reactions and 19 genes.

- L-2-Amino-3-oxobutanoate [cytosol] + H+ [cytosol] + Enzyme_GPR_1367 => Enzyme_GPR_1367_complex. L-2-amino-3-oxobutanoate decarboxylation (spontaneous)_k1 (EC 1.1.1.381), spontaneous (no gene).
- Enzyme_GPR_1367_complex => L-2-Amino-3-oxobutanoate [cytosol] + H+ [cytosol] + Enzyme_GPR_1367. L-2-amino-3-oxobutanoate decarboxylation (spontaneous)_k1 (EC 1.1.1.381), spontaneous (no gene).
- L-2-Amino-3-oxobutanoate [cytosol] + H+ [cytosol] + NADPH [cytosol] + Enzyme_GPR_996 => Enzyme_GPR_996_complex. L-allo-threonine dehydrogenase_k2 (EC 1.1.1.381), encoded by b1539.
- Enzyme_GPR_996_complex => L-Allo-threonine [cytosol] + NADP+ [cytosol] + Enzyme_GPR_996. L-allo-threonine dehydrogenase_k1 (EC 1.1.1.381), encoded by b1539.
- L-Allo-threonine [cytosol] + NADP+ [cytosol] + Enzyme_GPR_996 => Enzyme_GPR_996_complex. L-allo-threonine dehydrogenase_k1 (EC 1.1.1.381), encoded by b1539.
- Enzyme_GPR_996_complex => L-2-Amino-3-oxobutanoate [cytosol] + H+ [cytosol] + NADPH [cytosol] + Enzyme_GPR_996. L-allo-threonine dehydrogenase_k2 (EC 1.1.1.381), encoded by b1539.
- L-Allo-threonine [cytosol] + Enzyme_GPR_227 => Enzyme_GPR_227_complex. L-allo-Threonine Aldolase_k1 (EC 4.1.2.5), encoded by b2551 or b0870.
- Enzyme_GPR_227_complex => L-Allo-threonine [cytosol] + Enzyme_GPR_227. L-allo-Threonine Aldolase_k1 (EC 4.1.2.5), encoded by b2551 or b0870.
- L-Threonine [cytosol] + Enzyme_GPR_227 => Enzyme_GPR_227_complex. Threonine aldolase_k1 (EC 4.1.2.5), encoded by b2551 or b0870.
- Enzyme_GPR_227_complex => Acetaldehyde [cytosol] + Glycine [cytosol] + Enzyme_GPR_227. L-allo-Threonine Aldolase_k2 (EC 4.1.2.5), encoded by b2551 or b0870.
- Enzyme_GPR_227_complex => L-Threonine [cytosol] + Enzyme_GPR_227. Threonine aldolase_k1 (EC 4.1.2.5), encoded by b2551 or b0870.
- Enzyme_GPR_227_complex => Acetaldehyde [cytosol] + Glycine [cytosol] + Enzyme_GPR_227. Threonine aldolase_k2 (EC 4.1.2.5), encoded by b2551 or b0870.
- Enzyme_GPR_1367_complex => Aminoacetone [cytosol] + CO2 [cytosol] + Enzyme_GPR_1367. L-2-amino-3-oxobutanoate decarboxylation (spontaneous)_k2 (EC 1.1.1.381), spontaneous (no gene).
- L-Aspartate 4-semialdehyde [cytosol] + NADP+ [cytosol] + Phosphate [cytosol] + Enzyme_GPR_1207 => Enzyme_GPR_1207_complex. aspartate-semialdehyde dehydrogenase_k1 (EC 1.2.1.11), encoded by b3433.
- Enzyme_GPR_1207_complex => L-Aspartate 4-semialdehyde [cytosol] + NADP+ [cytosol] + Phosphate [cytosol] + Enzyme_GPR_1207. aspartate-semialdehyde dehydrogenase_k1 (EC 1.2.1.11), encoded by b3433.
- 4-Phospho-L-aspartate [cytosol] + H+ [cytosol] + NADPH [cytosol] + Enzyme_GPR_1207 => Enzyme_GPR_1207_complex. aspartate-semialdehyde dehydrogenase_k2 (EC 1.2.1.11), encoded by b3433.
- Enzyme_GPR_1207_complex => 4-Phospho-L-aspartate [cytosol] + H+ [cytosol] + NADPH [cytosol] + Enzyme_GPR_1207. aspartate-semialdehyde dehydrogenase_k2 (EC 1.2.1.11), encoded by b3433.
- 4-Phospho-L-aspartate [cytosol] + ADP [cytosol] + Enzyme_GPR_54 => Enzyme_GPR_54_complex. aspartate kinase_k2 (EC 2.7.2.4), encoded by b0002 or b3940 or b4024.
- Enzyme_GPR_54_complex => L-Aspartate [cytosol] + ATP [cytosol] + Enzyme_GPR_54. aspartate kinase_k1 (EC 2.7.2.4), encoded by b0002 or b3940 or b4024.
- L-Aspartate [cytosol] + ATP [cytosol] + Enzyme_GPR_54 => Enzyme_GPR_54_complex. aspartate kinase_k1 (EC 2.7.2.4), encoded by b0002 or b3940 or b4024.
- Enzyme_GPR_54_complex => 4-Phospho-L-aspartate [cytosol] + ADP [cytosol] + Enzyme_GPR_54. aspartate kinase_k2 (EC 2.7.2.4), encoded by b0002 or b3940 or b4024.
- L-Aspartate 4-semialdehyde [cytosol] + Pyruvate [cytosol] + Enzyme_GPR_1093 => Enzyme_GPR_1093_complex. dihydrodipicolinate synthase_k1 (EC 4.2.1.52), encoded by b2478.
- Enzyme_GPR_1093_complex => L-Aspartate 4-semialdehyde [cytosol] + Pyruvate [cytosol] + Enzyme_GPR_1093. dihydrodipicolinate synthase_k1 (EC 4.2.1.52), encoded by b2478.
- L-Aspartate 4-semialdehyde [cytosol] + H+ [cytosol] + NADPH [cytosol] + Enzyme_GPR_313 => Enzyme_GPR_313_complex. homoserine dehydrogenase (NADPH)_k2 (EC 1.1.1.3), encoded by b3940 or b0002.
- Enzyme_GPR_313_complex => L-Homoserine [cytosol] + NADP+ [cytosol] + Enzyme_GPR_313. homoserine dehydrogenase (NADPH)_k1 (EC 1.1.1.3), encoded by b3940 or b0002.
- L-Homoserine [cytosol] + NADP+ [cytosol] + Enzyme_GPR_313 => Enzyme_GPR_313_complex. homoserine dehydrogenase (NADPH)_k1 (EC 1.1.1.3), encoded by b3940 or b0002.
- Enzyme_GPR_313_complex => L-Aspartate 4-semialdehyde [cytosol] + H+ [cytosol] + NADPH [cytosol] + Enzyme_GPR_313. homoserine dehydrogenase (NADPH)_k2 (EC 1.1.1.3), encoded by b3940 or b0002.
- ATP [cytosol] + L-Homoserine [cytosol] + Enzyme_GPR_773 => Enzyme_GPR_773_complex. homoserine kinase_k1 (EC 2.7.1.39), encoded by b0003.
- Enzyme_GPR_773_complex => ATP [cytosol] + L-Homoserine [cytosol] + Enzyme_GPR_773. homoserine kinase_k1 (EC 2.7.1.39), encoded by b0003.
- Enzyme_GPR_773_complex => ADP [cytosol] + H+ [cytosol] + O-Phospho-L-homoserine [cytosol] + Enzyme_GPR_773. homoserine kinase_k2 (EC 2.7.1.39), encoded by b0003.
- H2O [cytosol] + O-Phospho-L-homoserine [cytosol] + Enzyme_GPR_774 => Enzyme_GPR_774_complex. threonine synthase_k1 (EC 4.2.3.1), encoded by b0004.
- Enzyme_GPR_774_complex => H2O [cytosol] + O-Phospho-L-homoserine [cytosol] + Enzyme_GPR_774. threonine synthase_k1 (EC 4.2.3.1), encoded by b0004.
- Enzyme_GPR_774_complex => Phosphate [cytosol] + L-Threonine [cytosol] + Enzyme_GPR_774. threonine synthase_k2 (EC 4.2.3.1), encoded by b0004.
- Enzyme_GPR_1093_complex => 2,3-Dihydrodipicolinate [cytosol] + H+ [cytosol] + 2 H2O [cytosol] + Enzyme_GPR_1093. dihydrodipicolinate synthase_k2 (EC 4.2.1.52), encoded by b2478.
- 2,3-Dihydrodipicolinate [cytosol] + H+ [cytosol] + NADPH [cytosol] + Enzyme_GPR_781 => Enzyme_GPR_781_complex. dihydrodipicolinate reductase (NADPH)_k1 (EC 1.3.1.26), encoded by b0031.
- Enzyme_GPR_781_complex => 2,3-Dihydrodipicolinate [cytosol] + H+ [cytosol] + NADPH [cytosol] + Enzyme_GPR_781. dihydrodipicolinate reductase (NADPH)_k1 (EC 1.3.1.26), encoded by b0031.
- Enzyme_GPR_781_complex => NADP+ [cytosol] + 2,3,4,5-Tetrahydrodipicolinate [cytosol] + Enzyme_GPR_781. dihydrodipicolinate reductase (NADPH)_k2 (EC 1.3.1.26), encoded by b0031.
- H2O [cytosol] + Succinyl-CoA [cytosol] + 2,3,4,5-Tetrahydrodipicolinate [cytosol] + Enzyme_GPR_811 => Enzyme_GPR_811_complex. tetrahydrodipicolinate succinylase_k1 (EC 2.3.1.117), encoded by b0166.
- Enzyme_GPR_811_complex => H2O [cytosol] + Succinyl-CoA [cytosol] + 2,3,4,5-Tetrahydrodipicolinate [cytosol] + Enzyme_GPR_811. tetrahydrodipicolinate succinylase_k1 (EC 2.3.1.117), encoded by b0166.
- Enzyme_GPR_811_complex => CoA [cytosol] + N-Succinyl-2-L-amino-6-oxoheptanedioate [cytosol] + Enzyme_GPR_811. tetrahydrodipicolinate succinylase_k2 (EC 2.3.1.117), encoded by b0166.
- L-Glutamate [cytosol] + N-Succinyl-2-L-amino-6-oxoheptanedioate [cytosol] + Enzyme_GPR_1192 => Enzyme_GPR_1192_complex. succinyldiaminopimelate transaminase_k2 (EC 2.6.1.17), encoded by b3359.
- Enzyme_GPR_1192_complex => 2-Oxoglutarate [cytosol] + N-Succinyl-LL-2,6-diaminoheptanedioate [cytosol] + Enzyme_GPR_1192. succinyldiaminopimelate transaminase_k1 (EC 2.6.1.17), encoded by b3359.
- 2-Oxoglutarate [cytosol] + N-Succinyl-LL-2,6-diaminoheptanedioate [cytosol] + Enzyme_GPR_1192 => Enzyme_GPR_1192_complex. succinyldiaminopimelate transaminase_k1 (EC 2.6.1.17), encoded by b3359.
- Enzyme_GPR_1192_complex => L-Glutamate [cytosol] + N-Succinyl-2-L-amino-6-oxoheptanedioate [cytosol] + Enzyme_GPR_1192. succinyldiaminopimelate transaminase_k2 (EC 2.6.1.17), encoded by b3359.
- H2O [cytosol] + N-Succinyl-LL-2,6-diaminoheptanedioate [cytosol] + Enzyme_GPR_1091 => Enzyme_GPR_1091_complex. succinyl-diaminopimelate desuccinylase_k1 (EC 3.5.1.18), encoded by b2472.
- Enzyme_GPR_1091_complex => H2O [cytosol] + N-Succinyl-LL-2,6-diaminoheptanedioate [cytosol] + Enzyme_GPR_1091. succinyl-diaminopimelate desuccinylase_k1 (EC 3.5.1.18), encoded by b2472.
- Enzyme_GPR_1091_complex => LL-2,6-Diaminoheptanedioate [cytosol] + Succinate [cytosol] + Enzyme_GPR_1091. succinyl-diaminopimelate desuccinylase_k2 (EC 3.5.1.18), encoded by b2472.
- LL-2,6-Diaminoheptanedioate [cytosol] + Enzyme_GPR_1270 => Enzyme_GPR_1270_complex. diaminopimelate epimerase_k1 (EC 5.1.1.7), encoded by b3809.
- Enzyme_GPR_1270_complex => LL-2,6-Diaminoheptanedioate [cytosol] + Enzyme_GPR_1270. diaminopimelate epimerase_k1 (EC 5.1.1.7), encoded by b3809.
- meso-2,6-Diaminoheptanedioate [cytosol] + Enzyme_GPR_1270 => Enzyme_GPR_1270_complex. diaminopimelate epimerase_k2 (EC 5.1.1.7), encoded by b3809.
- Enzyme_GPR_1270_complex => meso-2,6-Diaminoheptanedioate [cytosol] + Enzyme_GPR_1270. diaminopimelate epimerase_k2 (EC 5.1.1.7), encoded by b3809.
- meso-2,6-Diaminoheptanedioate [cytosol] + H+ [cytosol] + Enzyme_GPR_1135 => Enzyme_GPR_1135_complex. diaminopimelate decarboxylase_k1 (EC 4.1.1.20), encoded by b2838.
- Enzyme_GPR_1135_complex => meso-2,6-Diaminoheptanedioate [cytosol] + H+ [cytosol] + Enzyme_GPR_1135. diaminopimelate decarboxylase_k1 (EC 4.1.1.20), encoded by b2838.
- Enzyme_GPR_1135_complex => CO2 [cytosol] + L-Lysine [cytosol] + Enzyme_GPR_1135. diaminopimelate decarboxylase_k2 (EC 4.1.1.20), encoded by b2838.
- H+ [cytosol] + L-Lysine [cytosol] + Enzyme_GPR_76 => Enzyme_GPR_76_complex. lysine decarboxylase_k1 (EC 4.1.1.18), encoded by b0186 or b4131.
- Enzyme_GPR_76_complex => H+ [cytosol] + L-Lysine [cytosol] + Enzyme_GPR_76. lysine decarboxylase_k1 (EC 4.1.1.18), encoded by b0186 or b4131.
- Enzyme_GPR_76_complex => 1,5-Diaminopentane [cytosol] + CO2 [cytosol] + Enzyme_GPR_76. lysine decarboxylase_k2 (EC 4.1.1.18), encoded by b0186 or b4131.
- H2O [periplasm] + L-Threonine O-3-phosphate [periplasm] + Enzyme_GPR_1318 => Enzyme_GPR_1318_complex. phospho-L-threonine phosphatase (periplasmic)_k1 (EC 3.1.3), encoded by b4055.
- Enzyme_GPR_1318_complex => H2O [periplasm] + L-Threonine O-3-phosphate [periplasm] + Enzyme_GPR_1318. phospho-L-threonine phosphatase (periplasmic)_k1 (EC 3.1.3), encoded by b4055.
- Enzyme_GPR_1318_complex => Phosphate [periplasm] + L-Threonine [periplasm] + Enzyme_GPR_1318. phospho-L-threonine phosphatase (periplasmic)_k2 (EC 3.1.3), encoded by b4055.

Genes: b3433, b0002, b3940, b4024, b1539, b2838, b3809, b0031, b2478, b0003, b0186, b4131, b4055, b2472, b3359, b0166, b2551, b0870, b0004

Subsystem: Threonine and Lysine Metabolism